One subsystem of ecModel_batch (SysBioChalmers/EnzymeConstrained_humanModels), a genome-scale metabolic model of Homo sapiens: 64 reactions and 25 genes.

reaction | equation | compartment | EC | gene rule | PMID
(No1) | acetoacetyl-CoA [cytosol] + acetyl-CoA [cytosol] + H2O [cytosol] + 0.0066613 prot_Q01581 [extracellular] -> CoA [cytosol] + H+ [cytosol] + HMG-CoA [cytosol] | several | - | HMGCS1 | -
(No1) | (R)-5-diphosphomevalonate [cytosol] + ATP [cytosol] + 6.1728e-05 prot_P53602 [extracellular] -> ADP [cytosol] + CO2 [cytosol] + isopentenyl-pPP [cytosol] + Pi [cytosol] | several | - | MVD | -
(arm) | dimethylallyl-PP + isopentenyl-pPP -> pmet_HMR_1457 | cytosol | - | GGPS1 or FDPS | -
(No1) | 2.8935e-08 prot_O95749 [extracellular] + pmet_HMR_1457 [cytosol] -> geranyl-PP [cytosol] + PPi [cytosol] | several | - | GGPS1 | -
(arm) | geranyl-PP + isopentenyl-pPP -> pmet_HMR_1460 | cytosol | - | GGPS1 or FDPS | -
(No1) | 2.8935e-08 prot_O95749 [extracellular] + pmet_HMR_1460 [cytosol] -> farnesyl-PP [cytosol] + PPi [cytosol] | several | - | GGPS1 | -
(No2) | 0.00024428 prot_P14324 [extracellular] + pmet_HMR_1460 [cytosol] -> farnesyl-PP [cytosol] + PPi [cytosol] | several | - | FDPS | -
(No2) | 0.00024428 prot_P14324 [extracellular] + pmet_HMR_1457 [cytosol] -> geranyl-PP [cytosol] + PPi [cytosol] | several | - | FDPS | -
(No1) | H+ [cytosol] + NADH [cytosol] + O2 [cytosol] + provitamin D3 [cytosol] + 0.0038052 prot_Q02318 [extracellular] -> 27alpha-hydroxy-7-dehydrocholesterol [cytosol] + H2O [cytosol] + NAD+ [cytosol] | several | - | CYP27A1 | -
(No1) | H+ [cytosol] + NADPH [cytosol] + zymosterol [cytosol] + 0.0016244 prot_Q15392 [extracellular] -> cholestenol [cytosol] + NADP+ [cytosol] | several | - | DHCR24 | -
(No1) | HMG-CoA [mitochondria] + 0.0021872 prot_P35914 [extracellular] -> acetoacetate [mitochondria] + acetyl-CoA [mitochondria] | several | - | HMGCL | -
(No1) | acetoacetate [mitochondria] + ATP [mitochondria] + CoA [mitochondria] + 6.3371e-05 prot_Q86V21 [extracellular] -> acetoacetyl-CoA [mitochondria] + AMP [mitochondria] + PPi [mitochondria] | several | - | AACS | -
(No1) | 2 H+ [peroxisome] + HMG-CoA [peroxisome] + 2 NADPH [peroxisome] + 0.012077 prot_P04035 [extracellular] -> (R)-mevalonate [peroxisome] + CoA [peroxisome] + 2 NADP+ [peroxisome] | several | - | HMGCR | -
Mevalonate Kinase (ATP) (No1) | (R)-mevalonate [peroxisome] + ATP [peroxisome] + 1.2684e-05 prot_Q03426 [extracellular] -> ADP [peroxisome] + H+ [peroxisome] + (R)-5-phosphomevalonate [peroxisome] | several | - | MVK | -
Phosphomevalonate Kinase (No1) | ATP [peroxisome] + (R)-5-phosphomevalonate [peroxisome] + 8.1699e-05 prot_Q15126 [extracellular] -> ADP [peroxisome] + (R)-5-diphosphomevalonate [peroxisome] | several | - | PMVK | -
Diphosphomevalonate Decarboxylase (No1) | ATP [peroxisome] + (R)-5-diphosphomevalonate [peroxisome] + 6.1728e-05 prot_P53602 [extracellular] -> ADP [peroxisome] + CO2 [peroxisome] + isopentenyl-pPP [peroxisome] + Pi [peroxisome] | several | - | MVD | -
Dimethylallyltranstransferase (No1) | isopentenyl-pPP [peroxisome] + dimethylallyl-PP [peroxisome] + 0.00024428 prot_P14324 [extracellular] -> PPi [peroxisome] + geranyl-PP [peroxisome] | several | - | FDPS | -
Geranyltranstransferase (No1) | isopentenyl-pPP [peroxisome] + geranyl-PP [peroxisome] + 0.00024428 prot_P14324 [extracellular] -> PPi [peroxisome] + farnesyl-PP [peroxisome] | several | - | FDPS | -
Isopentenyl-Diphosphate D-Isomerase (No1) | isopentenyl-pPP [peroxisome] + 0.00052809 prot_Q13907 [extracellular] -> dimethylallyl-PP [peroxisome] | several | - | IDI1 | -
Isopentenyl-Diphosphate D-Isomerase (reversible) (No1) | dimethylallyl-PP [peroxisome] + 0.00052809 prot_Q13907 [extracellular] -> isopentenyl-pPP [peroxisome] | several | - | IDI1 | -
Hydroxymethylglutaryl Coenzyme A Lyase (No1) | HMG-CoA [peroxisome] + 0.0021872 prot_P35914 [extracellular] -> acetyl-CoA [peroxisome] + acetoacetate [peroxisome] | several | - | HMGCL | -
(reversible) (No1) | 2 acetyl-CoA [peroxisome] + 3.0864e-07 prot_Q9BWD1 [extracellular] -> acetoacetyl-CoA [peroxisome] + CoA [peroxisome] | several | - | ACAT2 | -
(No1) | acetoacetyl-CoA [peroxisome] + CoA [peroxisome] + 9.4162e-06 prot_Q9BWD1 [extracellular] -> 2 acetyl-CoA [peroxisome] | several | - | ACAT2 | -
Hydrolysis of 1-Gamma-Linolenoyl-Cholesterol, Cholesterol-Ester (18:3, Delta 6, 9, 12) (No1) | H2O [lysosome] + 1-Gamma-Linolenoyl-Cholesterol, Cholesterol-Ester (18:3, Delta 6, 9, 12) [lysosome] + 6.7022e-07 prot_P38571 [extracellular] -> cholesterol [lysosome] + gamma-linolenate [lysosome] + H+ [lysosome] | several | - | LIPA | -
Hydrolysis of 1-Linoleoyl-Cholesterol, Cholesterol-Ester (18:2, Delta 9, 12) (No1) | H2O [lysosome] + 1-Linoleoyl-Cholesterol, Cholesterol-Ester (18:2, Delta 9, 12) [lysosome] + 6.7022e-07 prot_P38571 [extracellular] -> cholesterol [lysosome] + H+ [lysosome] + linoleate [lysosome] | several | - | LIPA | -
Hydrolysis of 1-Vaccenoyl-Cholesterol, Cholesterol-Ester (18:1, Delta 11) (No1) | H2O [lysosome] + 1-Vaccenoyl-Cholesterol, Cholesterol-Ester (18:1, Delta 11) [lysosome] + 6.7022e-07 prot_P38571 [extracellular] -> cholesterol [lysosome] + cis-vaccenic acid [lysosome] + H+ [lysosome] | several | - | LIPA | -
Hydrolysis of 1-Timnodnoyl-Cholesterol, Cholesterol-Ester (20:5, Delta 5, 8, 11, 14, 17) (No1) | H2O [lysosome] + 1-Timnodnoyl-Cholesterol, Cholesterol-Ester (20:5, Delta 5,8,11,14,17) [lysosome] + 6.7022e-07 prot_P38571 [extracellular] -> cholesterol [lysosome] + EPA [lysosome] + H+ [lysosome] | several | - | LIPA | -
Hydrolysis of Cholesteryl Arachidonate, Cholesterol-Ester (20:4, Delta 5, 8, 11, 14) (No1) | H2O [lysosome] + Cholesteryl Arachidonate, Cholesterol-Ester (20:4, Delta 5,8,11,14) [lysosome] + 6.7022e-07 prot_P38571 [extracellular] -> arachidonate [lysosome] + cholesterol [lysosome] + H+ [lysosome] | several | - | LIPA | -
Hydrolysis of Cholesteryl Docosahexanoate, Cholesterol-Ester (22:6, Delta 4, 7, 10, 13, 16, 19) (No1) | H2O [lysosome] + Cholesteryl Docosahexanoate, Cholesterol-Ester (22:6, Delta 4,7,10,13,16,19) [lysosome] + 6.7022e-07 prot_P38571 [extracellular] -> cholesterol [lysosome] + DHA [lysosome] + H+ [lysosome] | several | - | LIPA | -
C-14 Sterol Reductase (No1) | H+ [endoplasmic reticulum] + NADPH [endoplasmic reticulum] + 4,4-dimethyl-5alpha-cholesta-8,14,24-trien-3beta-ol [endoplasmic reticulum] + 0.00429 prot_O76062 [extracellular] -> NADP+ [endoplasmic reticulum] + 14-demethyllanosterol [endoplasmic reticulum] | several | - | TM7SF2 | -
C-4 Sterol Methyl Oxidase (4, 4-Dimethylzymosterol) (No1) | 3 H+ [endoplasmic reticulum] + 3 NADPH [endoplasmic reticulum] + 3 O2 [endoplasmic reticulum] + 14-demethyllanosterol [endoplasmic reticulum] + 3.5311e-05 prot_Q15800 [extracellular] -> 4 H2O [endoplasmic reticulum] + 3 NADP+ [endoplasmic reticulum] + 4alpha-carboxy-4beta-methyl-5alpha-cholesta-8,24-dien-3beta-ol [endoplasmic reticulum] | several | - | MSMO1 | -
C-3 Sterol Dehydrogenase (4-Methylzymosterol) (No1) | NADP+ [endoplasmic reticulum] + 4alpha-carboxy-4beta-methyl-5alpha-cholesta-8,24-dien-3beta-ol [endoplasmic reticulum] + 1.1067e-06 prot_Q15738 [extracellular] -> CO2 [endoplasmic reticulum] + H+ [endoplasmic reticulum] + NADPH [endoplasmic reticulum] + 3-keto-4-methylzymosterol [endoplasmic reticulum] | several | - | NSDHL | -
C-4 Methyl Sterol Oxidase (No1) | NADP+ [endoplasmic reticulum] + O2 [endoplasmic reticulum] + 3-keto-4-methylzymosterol [endoplasmic reticulum] + 1.1067e-06 prot_Q15738 [extracellular] -> CO2 [endoplasmic reticulum] + H+ [endoplasmic reticulum] + NADPH [endoplasmic reticulum] + Zymosterol Intermediate 2 [endoplasmic reticulum] | several | - | NSDHL | -
C-3 Sterol Keto Reductase (Zymosterol) (No1) | H+ [endoplasmic reticulum] + NADPH [endoplasmic reticulum] + Zymosterol Intermediate 2 [endoplasmic reticulum] + 1.4172e-06 prot_P51659 [extracellular] -> NADP+ [endoplasmic reticulum] + zymosterol [endoplasmic reticulum] | several | - | HSD17B4 | -
3-Beta-Hydroxysteroid-Delta (8), Delta (7)-Isomerase (No1) | zymosterol [endoplasmic reticulum] + 0.00065669 prot_Q15125 [extracellular] -> 5alpha-cholesta-7,24-dien-3beta-ol [endoplasmic reticulum] | several | - | EBP | -
Lathosterol Oxidase (No1) | H+ [endoplasmic reticulum] + NADPH [endoplasmic reticulum] + O2 [endoplasmic reticulum] + 5alpha-cholesta-7,24-dien-3beta-ol [endoplasmic reticulum] + 0.00079365 prot_O75845 [extracellular] -> 2 H2O [endoplasmic reticulum] + NADP+ [endoplasmic reticulum] + 7-dehydrodesmosterol [endoplasmic reticulum] | several | - | SC5D | -
7-Dehydrocholesterol Reductase (No1) | H+ [endoplasmic reticulum] + NADPH [endoplasmic reticulum] + 7-dehydrodesmosterol [endoplasmic reticulum] + 0.50547 prot_Q9UBM7 [extracellular] -> NADP+ [endoplasmic reticulum] + desmosterol [endoplasmic reticulum] | several | - | DHCR7 | -
24-Dehydrocholesterol Reductase [Precursor] (No1) | FADH2 [endoplasmic reticulum] + desmosterol [endoplasmic reticulum] + 2.9301e-06 prot_Q15392 [extracellular] -> cholesterol [endoplasmic reticulum] + FAD [endoplasmic reticulum] | several | - | DHCR24 | -
Desmosterol Reductase (No1) | H+ [endoplasmic reticulum] + NADPH [endoplasmic reticulum] + desmosterol [endoplasmic reticulum] + 0.0016244 prot_Q15392 [extracellular] -> cholesterol [endoplasmic reticulum] + NADP+ [endoplasmic reticulum] | several | - | DHCR24 | -
Lanosterol D24-Reductase (reversible) (No1) | H+ [endoplasmic reticulum] + NADPH [endoplasmic reticulum] + 5alpha-cholesta-7,24-dien-3beta-ol [endoplasmic reticulum] + 0.0016244 prot_Q15392 [extracellular] -> NADP+ [endoplasmic reticulum] + lathosterol [endoplasmic reticulum] | several | - | DHCR24 | -
Lathosterol Oxidase (No1) | H+ [endoplasmic reticulum] + NADPH [endoplasmic reticulum] + O2 [endoplasmic reticulum] + lathosterol [endoplasmic reticulum] + 0.00079365 prot_O75845 [extracellular] -> 2 H2O [endoplasmic reticulum] + NADP+ [endoplasmic reticulum] + provitamin D3 [endoplasmic reticulum] | several | - | SC5D | -
7-Dehydrocholesterol Reductase (No1) | H+ [endoplasmic reticulum] + NADPH [endoplasmic reticulum] + provitamin D3 [endoplasmic reticulum] + 0.50547 prot_Q9UBM7 [extracellular] -> cholesterol [endoplasmic reticulum] + NADP+ [endoplasmic reticulum] | several | - | DHCR7 | -
Lanosterol D24-Reductase (No1) | NADP+ [endoplasmic reticulum] + lathosterol [endoplasmic reticulum] + 2.9301e-06 prot_Q15392 [extracellular] -> H+ [endoplasmic reticulum] + NADPH [endoplasmic reticulum] + 5alpha-cholesta-7,24-dien-3beta-ol [endoplasmic reticulum] | several | - | DHCR24 | -
5Alpha-Cholest-7-En-3Beta-Ol Delta7-Delta8-Isomerase (No1) | lathosterol [endoplasmic reticulum] + 0.00065669 prot_Q15125 [extracellular] -> cholestenol [endoplasmic reticulum] | several | - | EBP | -
3-Beta-Hydroxysteroid-Delta (8), Delta (7)-Isomerase (No1) | cholestenol [endoplasmic reticulum] + 0.00065669 prot_Q15125 [extracellular] -> lathosterol [endoplasmic reticulum] | several | - | EBP | -
Delta24-Sterol Reductase (reversible) (No1) | NADP+ [endoplasmic reticulum] + cholestenol [endoplasmic reticulum] + 2.9301e-06 prot_Q15392 [extracellular] -> H+ [endoplasmic reticulum] + NADPH [endoplasmic reticulum] + zymosterol [endoplasmic reticulum] | several | - | DHCR24 | -
Delta24-Sterol Reductase (No1) | H+ [endoplasmic reticulum] + NADPH [endoplasmic reticulum] + zymosterol [endoplasmic reticulum] + 0.0016244 prot_Q15392 [extracellular] -> NADP+ [endoplasmic reticulum] + cholestenol [endoplasmic reticulum] | several | - | DHCR24 | -
5Alpha-Cholest-7-En-3Beta-Ol Delta7-Delta8-Isomerase (reversible) (No1) | cholestenol [endoplasmic reticulum] + 0.00065669 prot_Q15125 [extracellular] -> lathosterol [endoplasmic reticulum] | several | - | EBP | -
C-4 Methyl Sterol Oxidase (arm) | NAD+ + O2 + 3-keto-4-methylzymosterol -> pmet_C4STMO2r | endoplasmic reticulum | - | MSMO1 or NSDHL | -
C-4 Methyl Sterol Oxidase (No1) | 1.7147e-05 prot_Q15800 [extracellular] + pmet_C4STMO2r [endoplasmic reticulum] -> CO2 [endoplasmic reticulum] + H+ [endoplasmic reticulum] + NADH [endoplasmic reticulum] + Zymosterol Intermediate 2 [endoplasmic reticulum] | several | - | MSMO1 | -
C-4 Methyl Sterol Oxidase (No2) | 1.5288e-07 prot_Q15738 [extracellular] + pmet_C4STMO2r [endoplasmic reticulum] -> CO2 [endoplasmic reticulum] + H+ [endoplasmic reticulum] + NADH [endoplasmic reticulum] + Zymosterol Intermediate 2 [endoplasmic reticulum] | several | - | NSDHL | -
C-3 Sterol Dehydrogenase (4-Methylzymosterol) (No1) | NAD+ [endoplasmic reticulum] + 4alpha-carboxy-4beta-methyl-5alpha-cholesta-8,24-dien-3beta-ol [endoplasmic reticulum] + 1.5288e-07 prot_Q15738 [extracellular] -> CO2 [endoplasmic reticulum] + H+ [endoplasmic reticulum] + NADH [endoplasmic reticulum] + 3-keto-4-methylzymosterol [endoplasmic reticulum] | several | - | NSDHL | -
4, 4-Dimethyl-5A-Cholesta-8, 24-Dien-3B-Ol:NADP+ D14-Oxidoreductase (No1) | NADP+ [endoplasmic reticulum] + 14-demethyllanosterol [endoplasmic reticulum] + 0.00429 prot_O76062 [extracellular] -> H+ [endoplasmic reticulum] + NADPH [endoplasmic reticulum] + 4,4-dimethyl-5alpha-cholesta-8,14,24-trien-3beta-ol [endoplasmic reticulum] | several | - | TM7SF2 | -
4, 4-Dimethyl-5A-Cholesta-8, 24-Dien-3B-Ol:NADP+ D14-Oxidoreductase (reversible) (No1) | H+ [endoplasmic reticulum] + NADPH [endoplasmic reticulum] + 4,4-dimethyl-5alpha-cholesta-8,14,24-trien-3beta-ol [endoplasmic reticulum] + 0.00429 prot_O76062 [extracellular] -> NADP+ [endoplasmic reticulum] + 14-demethyllanosterol [endoplasmic reticulum] | several | - | TM7SF2 | -
Lanosterol Synthase (No1) | squalene 2,3-oxide [endoplasmic reticulum] + 6.8144e-05 prot_P48449 [extracellular] -> lanosterol [endoplasmic reticulum] | several | - | LSS | -
Lanosterol, NADPH:Oxygen Oxidoreductase (14-Methyl Cleaving) (No1) | 2 H+ [endoplasmic reticulum] + 3 NADPH [endoplasmic reticulum] + 3 O2 [endoplasmic reticulum] + lanosterol [endoplasmic reticulum] + 0.044092 prot_Q16850 [extracellular] -> formate [endoplasmic reticulum] + 4 H2O [endoplasmic reticulum] + 3 NADP+ [endoplasmic reticulum] + 4,4-dimethyl-5alpha-cholesta-8,14,24-trien-3beta-ol [endoplasmic reticulum] | several | - | CYP51A1 | -
Squalene Epoxidase, Endoplasmic Reticular (NADP) (No1) | H+ [endoplasmic reticulum] + NADPH [endoplasmic reticulum] + O2 [endoplasmic reticulum] + squalene [endoplasmic reticulum] + 0.015179 prot_Q14534 [extracellular] -> H2O [endoplasmic reticulum] + NADP+ [endoplasmic reticulum] + squalene 2,3-oxide [endoplasmic reticulum] | several | - | SQLE | -
Squalene Synthase (No1) | H+ [endoplasmic reticulum] + NADPH [endoplasmic reticulum] + 2 farnesyl-PP [endoplasmic reticulum] + 0.00058113 prot_P37268 [extracellular] -> NADP+ [endoplasmic reticulum] + 2 PPi [endoplasmic reticulum] + squalene [endoplasmic reticulum] | several | - | FDFT1 | -
Presqualene Diphosphate:Farnesyl-Diphosphate Farnesyltransferase (reversible) (No1) | NADP+ [endoplasmic reticulum] + PPi [endoplasmic reticulum] + squalene [endoplasmic reticulum] + 8.4175e-05 prot_P37268 [extracellular] -> H+ [endoplasmic reticulum] + NADPH [endoplasmic reticulum] + presqualene-PP [endoplasmic reticulum] | several | - | FDFT1 | -
Presqualene Diphosphate:Farnesyl-Diphosphate Farnesyltransferase (No1) | H+ [endoplasmic reticulum] + NADPH [endoplasmic reticulum] + presqualene-PP [endoplasmic reticulum] + 0.00058113 prot_P37268 [extracellular] -> NADP+ [endoplasmic reticulum] + PPi [endoplasmic reticulum] + squalene [endoplasmic reticulum] | several | - | FDFT1 | -
Farnesyl-Diphosphate:Farnesyl-Diphosphate Farnesyltransferase (reversible) (No1) | PPi [endoplasmic reticulum] + presqualene-PP [endoplasmic reticulum] + 8.4175e-05 prot_P37268 [extracellular] -> 2 farnesyl-PP [endoplasmic reticulum] | several | - | FDFT1 | -
Farnesyl-Diphosphate:Farnesyl-Diphosphate Farnesyltransferase (No1) | 2 farnesyl-PP [endoplasmic reticulum] + 8.4175e-05 prot_P37268 [extracellular] -> PPi [endoplasmic reticulum] + presqualene-PP [endoplasmic reticulum] | several | - | FDFT1 | -
Delta14-Sterol Reductase (No1) | H+ [cytosol] + NADPH [cytosol] + 4,4-Dimethylcholesta-8(9),14-Dien-3Beta-Ol [cytosol] + 0.00429 prot_O76062 [extracellular] -> 4,4-dimethyl-5alpha-cholesta-8-en-3-beta-ol [cytosol] + NADP+ [cytosol] | several | - | TM7SF2 | -
Delta14-Sterol Reductase (reversible) (No1) | 4,4-dimethyl-5alpha-cholesta-8-en-3-beta-ol [cytosol] + NADP+ [cytosol] + 0.00429 prot_O76062 [extracellular] -> H+ [cytosol] + NADPH [cytosol] + 4,4-Dimethylcholesta-8(9),14-Dien-3Beta-Ol [cytosol] | several | - | TM7SF2 | -

Genes: HMGCS1, MVD, GGPS1, FDPS, CYP27A1, DHCR24, AACS, HMGCL, ACAT2, HMGCR, TM7SF2, NSDHL, HSD17B4, MSMO1, DHCR7, EBP, IDI1, LSS, SC5D, MVK, PMVK, SQLE, FDFT1, CYP51A1, LIPA

Subsystem: Cholesterol metabolism